AGORA 1.03 Bifidobacterium longum NCC2705: Folate metabolism
Organism: Bifidobacterium longum NCC2705
21 reactions and 11 genes.

reaction | equation | compartment | EC | gene rule | PMID
ADCS: 4-amino-4-deoxychorismate synthase | chorismate + L-glutamine → 4-amino-4-deoxychorismate + L-glutamate(1-) | cytosol | 2.6.1.85 | 206672.9.peg.1007 or 206672.9.peg.1330 | -
DHFS: dihydrofolate synthase | ATP + Dihydropteroate + L-glutamate(1-) → ADP + 7,8-Dihydrofolate + proton + hydrogenphosphate | cytosol | 6.3.2.12, 6.3.2.17 | 206672.9.peg.210 | -
DHFOR2: dihydrofolate reductase | 7,8-Dihydrofolate + Nicotinamide adenine dinucleotide phosphate ⇌ Folate + Nicotinamide adenine dinucleotide phosphate - reduced | cytosol | - | 206672.9.peg.1721 | -
DHFR: Dihydrofolate Reductase | 7,8-Dihydrofolate + proton + Nicotinamide adenine dinucleotide phosphate - reduced ⇌ Nicotinamide adenine dinucleotide phosphate + 5,6,7,8-Tetrahydrofolate | cytosol | 1.5.1.3 | 206672.9.peg.1721 | -
FPGS_tm: TetrahydrofolateL-glutamate gamma-ligase (ADP-forming) | ATP + L-glutamate(1-) + 5,6,7,8-Tetrahydrofolate → ADP + proton + hydrogenphosphate + Tetrahydrofolyl-[Glu](2) | cytosol | 6.3.2.17 | 206672.9.peg.210 | -
FTHFL: Formate-Tetrahydrofolate Ligase | ATP + Formate + 5,6,7,8-Tetrahydrofolate → 10-Formyltetrahydrofolate + ADP + hydrogenphosphate | cytosol | - | 206672.9.peg.1221 | -
FPGS7: Folylpolyglutamate Synthetase (10Fthf) | 10-Formyltetrahydrofolate + ATP + 4 L-glutamate(1-) → 10-formyltetrahydrofolate-[Glu](5) + ADP + 3 Water + proton + hydrogenphosphate | cytosol | - | 206672.9.peg.210 | -
MTHFC: Methenyltetrahydrofolate Cyclohydrolase | Water + 5,10-Methenyltetrahydrofolate ⇌ 10-Formyltetrahydrofolate + proton | cytosol | 1.5.1.15, 3.5.4.9 | 206672.9.peg.1221 or 206672.9.peg.695 | -
AKP1: alkaline phosphatase (Dihydroneopterin) | 7,8-dihydroneopterin 3-triphosphate(4-) + 3 Water → Dihydroneopterin + 2 proton + 3 hydrogenphosphate | cytosol | 3.1.3.1 | - | -
DHNPA: dihydroneopterin aldolase | Dihydroneopterin → 2-Amino-4-hydroxy-6-hydroxymethyl-7,8-dihydropteridine + glycolaldehyde | cytosol | - | 206672.9.peg.1740 | -
DHPS: dihydropteroate synthase | 2-Amino-4-hydroxy-6-hydroxymethyl-7,8-dihydropteridine + 4-Aminobenzoate → Dihydropteroate + Water | cytosol | - | 206672.9.peg.1739 | -
HPPK: 2-amino-4-hydroxy-6-hydroxymethyldihydropteridine diphosphokinase | 2-Amino-4-hydroxy-6-hydroxymethyl-7,8-dihydropteridine + ATP → 2-Amino-4-hydroxy-6-hydroxymethyl-7,8-dihydropteridine diphosphate + AMP + proton | cytosol | - | 206672.9.peg.1740 | -
FOLD3: dihydropteroate synthase | 2-Amino-4-hydroxy-6-hydroxymethyl-7,8-dihydropteridine diphosphate + 4-Aminobenzoate → Dihydropteroate + Diphosphate | cytosol | 2.5.1.15 | 206672.9.peg.1739 | -
FTHFCL: 5-Formethyltetrahydrofolate Cyclo-Ligase | 5-formyltetrahydrofolate(2-) + ATP → ADP + 5,10-Methenyltetrahydrofolate + hydrogenphosphate | cytosol | 6.3.3.2 | 206672.9.peg.1610 | -
MTHFD: Methylenetetrahydrofolate Dehydrogenase (NADP) | 5,10-Methylenetetrahydrofolate + Nicotinamide adenine dinucleotide phosphate ⇌ 5,10-Methenyltetrahydrofolate + Nicotinamide adenine dinucleotide phosphate - reduced | cytosol | 1.5.1.5 | 206672.9.peg.695 | -
METFR: methylenetetrahydrofolate reductase NADPH2 | 5-Methyltetrahydrofolate + Nicotinamide adenine dinucleotide phosphate ⇌ 2 proton + 5,10-Methylenetetrahydrofolate + Nicotinamide adenine dinucleotide phosphate - reduced | cytosol | - | 206672.9.peg.498 | -
r0792: 5-Methyltetrahydrofolate:NAD+ Oxidoreductase / Ec:1.5.1.20 | 5-Methyltetrahydrofolate + Nicotinamide adenine dinucleotide ⇌ 2 proton + 5,10-Methylenetetrahydrofolate + Nicotinamide adenine dinucleotide - reduced | cytosol | - | 206672.9.peg.498 | -
r0120: GTP 7, 8-8, 9-Dihydrolase | GTP + Water → Formamidopyrimidine nucleoside triphosphate | cytosol | 3.5.4.16 | 206672.9.peg.1738 | -
r0775: Formamidopyrimidine Nucleoside Triphosphate 7, 8-8, 9-Dihydrolase | Formamidopyrimidine nucleoside triphosphate + Water → 2,5-Diaminopyrimidine nucleoside triphosphate + Formate + proton | cytosol | 3.5.4.16 | 206672.9.peg.1738 | -
r0777: GTP 7, 8-8, 9-Dihydrolase | 2,5-Diaminopyrimidine nucleoside triphosphate → 2,5-Diamino-6-(5-triphosphoryl-3,4-trihydroxy-2-oxopentyl)- amino-4-oxopyrimidine | cytosol | 3.5.4.16 | 206672.9.peg.1738 | -
r0708: 2-Amino-4-Hydroxy-6- (Erythro-1, 2, 3-Trihydroxypropyl) Dihydropteridine Triphosphate 7, 8-8, 9-Dihydrolase | 7,8-dihydroneopterin 3-triphosphate(4-) + Water → 2,5-Diamino-6-(5-triphosphoryl-3,4-trihydroxy-2-oxopentyl)- amino-4-oxopyrimidine | cytosol | 3.5.4.16 | 206672.9.peg.1738 | -